Pathway: Microbial metabolism in diverse environments - Sagittula sp. P11 (part 3 of 3)
KEGG pathway sagu01120
Organism: Sagittula sp. P11 (Prokaryotes > Bacteria > Alphaproteobacteria > Sagittula)
Genes are placed on KEGG's reference pathway by orthology. The organism may not use every step.

[Further reactions]
  Urea <=> HCO3- + Ammonia. Urea + 2 H2O <=> HCO3- + 2 Ammonia (R13420, EC 3.5.1.5). Catalysed by urease subunit alpha: ureC (CDO87_05345); urease subunit beta: CDO87_05365; urease subunit gamma: CDO87_05375.
  Ammonia <=> L-Glutamine. ATP + L-Glutamate + Ammonia <=> ADP + Orthophosphate + L-Glutamine (R00253, EC 6.3.1.2). Catalysed by glutamine synthetase: glnA (CDO87_01400), CDO87_03165, CDO87_16500, CDO87_16760, CDO87_16770.
  Allantoate <=> (S)-Ureidoglycine. Allantoate + H2O <=> (S)-Ureidoglycine + Ammonia + CO2 (R02423, EC 3.5.3.9). Catalysed by allantoate deiminase: CDO87_13505.
  (S)-Ureidoglycine <=> (S)-Ureidoglycolate. (S)-Ureidoglycine + H2O <=> (S)-Ureidoglycolate + Ammonia (R05554, EC 3.5.3.26). Catalysed by (S)-ureidoglycine aminohydrolase: CDO87_06905.
  (S)-Allantoin <=> (R)(-)-Allantoin (R03925, EC 5.1.99.3). Catalysed by allantoin racemase: CDO87_02440, CDO87_14895, CDO87_14920, CDO87_14935.
  Acrylic acid <=> Propenoyl-CoA. Acetyl-CoA + Acrylic acid <=> Acetate + Propenoyl-CoA (R05509, EC 2.8.3.12). Catalysed by glutaconate CoA-transferase, subunit A: CDO87_24470, CDO87_26070; glutaconate CoA-transferase, subunit B: CDO87_24465, CDO87_26075.
  Acrylic acid <=> Acrylamide. Acrylic acid + Ammonia <=> Acrylamide + H2O (R05551, EC 3.5.1.4). Catalysed by amidase: CDO87_00325, CDO87_06030, CDO87_12425.
  3'-Phosphoadenylyl sulfate <=> Adenylyl sulfate. 3'-Phosphoadenylyl sulfate + H2O <=> Adenylyl sulfate + Orthophosphate (R00508, EC 3.1.3.7). Catalysed by 3'(2'), 5'-bisphosphate nucleotidase: cysQ (CDO87_11285).
  Sulfite <=> Sulfate. Sulfite + Quinone + H2O <=> Sulfate + Hydroquinone (R11487, EC 1.8.5.6). Catalysed by sulfite dehydrogenase (quinone) subunit SoeA: CDO87_10940; sulfite dehydrogenase (quinone) subunit SoeB: CDO87_10945; sulfite dehydrogenase (quinone) subunit SoeC: CDO87_10950.
  O-Succinyl-L-homoserine + Hydrogen sulfide <=> L-Homocysteine + Succinate (R01288, EC 2.5.1.-). Catalysed by O-succinylhomoserine sulfhydrylase: CDO87_17310.
  Hydrogen sulfide <=> Polysulfide. n Hydrogen sulfide + n Quinone <=> Polysulfide + n Hydroquinone (R10152, EC 1.8.5.4). Catalysed by sulfide:quinone oxidoreductase: CDO87_08865.
  Methanethiol <=> Hydrogen sulfide. Methanethiol + Oxygen + H2O <=> Hydrogen sulfide + Formaldehyde + Hydrogen peroxide (R01851, EC 1.8.3.4). Catalysed by methanethiol oxidase: CDO87_12265.
  Nitrogen <=> Ammonia. 16 ATP + Nitrogen + 8 Reduced ferredoxin + 8 H+ + 16 H2O <=> 16 Orthophosphate + 16 ADP + 8 Oxidized ferredoxin + 2 Ammonia + Hydrogen (R05185, EC 1.18.6.1). Catalysed by nitrogenase molybdenum-iron protein alpha chain: nifD; nitrogenase iron protein NifH: nifH; nitrogenase molybdenum-iron protein beta chain: nifK.
  Thiosulfate <=> Sulfite. Thiosulfate + Cyanide ion <=> Sulfite + Thiocyanate (R01931, EC 2.8.1.1). Catalysed by thiosulfate/3-mercaptopyruvate sulfurtransferase: CDO87_06880.
  Parapyruvate <=> Pyruvate. Parapyruvate <=> 2 Pyruvate (R00008, EC 4.1.3.17). Catalysed by 4-hydroxy-4-methyl-2-oxoglutarate aldolase: CDO87_02245, ligK (CDO87_02620), CDO87_22290.
  D-Glucose 1-phosphate <=> UDP-glucose. UTP + D-Glucose 1-phosphate <=> Diphosphate + UDP-glucose (R00289, EC 2.7.7.9). Catalysed by UTP--glucose-1-phosphate uridylyltransferase: galU (CDO87_11275).
  UDP-glucose <=> UDP-glucuronate. UDP-glucose + H2O + 2 NAD+ <=> UDP-glucuronate + 2 NADH + 2 H+ (R00286, EC 1.1.1.22). Catalysed by UDPglucose 6-dehydrogenase: CDO87_10740.
  4-Carboxy-4-hydroxy-2-oxoadipate <=> Pyruvate + Oxaloacetate. 4-Carboxy-4-hydroxy-2-oxoadipate <=> Oxaloacetate + Pyruvate (R00350, EC 4.1.3.17). Catalysed by 4-hydroxy-4-methyl-2-oxoglutarate aldolase: CDO87_02245, ligK, CDO87_22290.
  O-Phospho-L-serine <=> L-Serine. O-Phospho-L-serine + H2O <=> L-Serine + Orthophosphate (R00582, EC 3.1.3.3). Catalysed by phosphoserine phosphatase: serB (CDO87_09520).
  L-Methionine <=> S-Methyl-L-methionine. S-Adenosyl-L-methionine + L-Methionine <=> S-Adenosyl-L-homocysteine + S-Methyl-L-methionine (R00649, EC 2.1.1.12). Catalysed by methionine S-methyltransferase: CDO87_02610.
  Ethanol <=> Acetaldehyde. Ethanol + NAD+ <=> Acetaldehyde + NADH + H+ (R00754, EC 1.1.1.1). Catalysed by S-(hydroxymethyl)glutathione dehydrogenase / alcohol dehydrogenase: CDO87_06015, CDO87_09475, CDO87_22680.
  D-Fructose 1-phosphate <=> Glycerone phosphate. D-Fructose 1-phosphate <=> Glycerone phosphate + D-Glyceraldehyde (R02568, EC 4.1.2.13). Catalysed by fructose-bisphosphate aldolase, class I: CDO87_00955.
  alpha-D-Glucose <=> beta-D-Glucose (R01602, EC 5.1.3.3). Catalysed by aldose 1-epimerase: CDO87_19370.
  D-Glucono-1,5-lactone <=> D-Gluconic acid. D-Glucono-1,5-lactone + H2O <=> D-Gluconic acid (R01519, EC 3.1.1.17). Catalysed by gluconolactonase: CDO87_05930.
  beta-D-Glucose <=> beta-D-Glucose 6-phosphate. ATP + beta-D-Glucose <=> ADP + beta-D-Glucose 6-phosphate (R01600, EC 2.7.1.2). Catalysed by glucokinase: CDO87_00610.
  alpha-D-Glucose <=> alpha-D-Glucose 6-phosphate. ATP + alpha-D-Glucose <=> ADP + alpha-D-Glucose 6-phosphate (R01786, EC 2.7.1.2). Catalysed by glucokinase: CDO87_00610.
  D-Glucose 1-phosphate <=> alpha-D-Glucose 6-phosphate (R00959, EC 5.4.2.2). Catalysed by phosphoglucomutase: CDO87_11380.
  myo-Inositol <=> 2,4,6/3,5-Pentahydroxycyclohexanone. myo-Inositol + NAD+ <=> 2,4,6/3,5-Pentahydroxycyclohexanone + NADH + H+ (R01183, EC 1.1.1.18). Catalysed by myo-inositol 2-dehydrogenase / D-chiro-inositol 1-dehydrogenase: CDO87_07660, CDO87_11435, iolG (CDO87_11700), iolG (CDO87_17685).
  2,4,6/3,5-Pentahydroxycyclohexanone <=> 3D-3,5/4-Trihydroxycyclohexane-1,2-dione. 2,4,6/3,5-Pentahydroxycyclohexanone <=> 3D-3,5/4-Trihydroxycyclohexane-1,2-dione + H2O (R02782, EC 4.2.1.44). Catalysed by inosose dehydratase: iolE (CDO87_05560).
  3D-3,5/4-Trihydroxycyclohexane-1,2-dione <=> 5-Deoxy-D-glucuronate. 3D-3,5/4-Trihydroxycyclohexane-1,2-dione + H2O <=> 5-Deoxy-D-glucuronate (R08603, EC 3.7.1.22). Catalysed by 3D-(3,5/4)-trihydroxycyclohexane-1,2-dione acylhydrolase (decyclizing): iolD (CDO87_05555), iolD (CDO87_11705).
  5-Deoxy-D-glucuronate <=> 2-Deoxy-5-keto-D-gluconic acid (R08503, EC 5.3.1.30). Catalysed by 5-deoxy-glucuronate isomerase: iolB (CDO87_05575).
  2-Deoxy-5-keto-D-gluconic acid <=> 2-Deoxy-5-keto-D-gluconic acid 6-phosphate. 2-Deoxy-5-keto-D-gluconic acid + ATP <=> 2-Deoxy-5-keto-D-gluconic acid 6-phosphate + ADP (R05661, EC 2.7.1.92). Catalysed by 5-dehydro-2-deoxygluconokinase: iolC (CDO87_05550).
  D-Glucuronate <=> D-Fructuronate (R01482, EC 5.3.1.12). Catalysed by glucuronate isomerase: CDO87_17895.
  Pyridoxamine <=> Pyridoxal. Pyridoxamine + H2O + Oxygen <=> Pyridoxal + Ammonia + Hydrogen peroxide (R01710, EC 1.4.3.5). Catalysed by pyridoxamine 5'-phosphate oxidase: pdxH (CDO87_21505).
  Pyridoxine <=> Pyridoxal. Pyridoxine + Oxygen <=> Pyridoxal + Hydrogen peroxide (R01711, EC 1.4.3.5). Catalysed by pyridoxamine 5'-phosphate oxidase: pdxH.
  O-Phospho-L-homoserine <=> L-Threonine. O-Phospho-L-homoserine + H2O <=> L-Threonine + Orthophosphate (R01466, EC 4.2.3.1). Catalysed by threonine synthase: CDO87_15985.
  L-Threonine <=> Glycine. L-Threonine <=> Glycine + Acetaldehyde (R00751, EC 4.1.2.48). Catalysed by threonine aldolase: CDO87_06225.
  L-Homoserine <=> L-Aspartate 4-semialdehyde. L-Homoserine + NAD+ <=> L-Aspartate 4-semialdehyde + NADH + H+ (R01773, EC 1.1.1.3). Catalysed by homoserine dehydrogenase: CDO87_15870.
  L-Homoserine <=> L-Aspartate 4-semialdehyde. L-Homoserine + NADP+ <=> L-Aspartate 4-semialdehyde + NADPH + H+ (R01775, EC 1.1.1.3). Catalysed by homoserine dehydrogenase: CDO87_15870.
  L-Homoserine <=> O-Succinyl-L-homoserine. Succinyl-CoA + L-Homoserine <=> CoA + O-Succinyl-L-homoserine (R01777, EC 2.3.1.46). Catalysed by homoserine O-succinyltransferase/O-acetyltransferase: CDO87_19790.
  Pectin <=> Pectate. Pectin + n H2O <=> n Methanol + Pectate (R02362, EC 3.1.1.11). Catalysed by pectinesterase: CDO87_17975.
  Digalacturonate <=> D-Galacturonate. Digalacturonate + H2O <=> 2 D-Galacturonate (R07413, EC 3.2.1.67). Catalysed by galacturan 1,4-alpha-galacturonidase: CDO87_17940.
  (S)-Lactate <=> Pyruvate. (S)-Lactate + NAD+ <=> Pyruvate + NADH + H+ (R00703, EC 1.1.1.27). Catalysed by L-lactate dehydrogenase: CDO87_11845.
  2-Dehydro-3-deoxy-L-rhamnonate <=> 2,4-Diketo-3-deoxy-L-fuconate. 2-Dehydro-3-deoxy-L-rhamnonate + NAD+ <=> 2,4-Diketo-3-deoxy-L-fuconate + NADH + H+ (R11339, EC 1.1.1.401). Catalysed by 2-dehydro-3-deoxy-L-rhamnonate dehydrogenase (NAD+): CDO87_12725, CDO87_23165, CDO87_25655.
  2,4-Diketo-3-deoxy-L-fuconate <=> (S)-Lactate. 2,4-Diketo-3-deoxy-L-fuconate + H2O <=> (S)-Lactate + Pyruvate (R10691, EC 3.7.1.26). Catalysed by 2,4-didehydro-3-deoxy-L-rhamnonate hydrolase: CDO87_03210.
  D-Mannonate <=> D-Fructuronate. D-Mannonate + NAD+ <=> D-Fructuronate + NADH + H+ (R02454, EC 1.1.1.57). Catalysed by fructuronate reductase: CDO87_17930.
  (4R,7R)-4-Isopropenyl-7-methyl-2-oxo-oxepanone <=> (3R)-6-Hydroxy-3-isopropenyl-heptanoate. (4R,7R)-4-Isopropenyl-7-methyl-2-oxo-oxepanone + H2O <=> (3R)-6-Hydroxy-3-isopropenyl-heptanoate (R06390, EC 3.1.1.83). Catalysed by epsilon-lactone hydrolase: CDO87_08480.
  epsilon-Caprolactone <=> 6-Hydroxyhexanoic acid. epsilon-Caprolactone + H2O <=> 6-Hydroxyhexanoic acid (R03751, EC 3.1.1.17, 3.1.1.83). Catalysed by gluconolactonase: CDO87_05930; epsilon-lactone hydrolase: CDO87_08480.
  N-Succinyl-LL-2,6-diaminoheptanedioate <=> LL-2,6-Diaminoheptanedioate. N-Succinyl-LL-2,6-diaminoheptanedioate + H2O <=> Succinate + LL-2,6-Diaminoheptanedioate (R02734, EC 3.5.1.18). Catalysed by succinyl-diaminopimelate desuccinylase: CDO87_08995.
  LL-2,6-Diaminoheptanedioate <=> meso-2,6-Diaminoheptanedioate (R02735, EC 5.1.1.7). Catalysed by diaminopimelate epimerase: CDO87_07420.
  meso-2,6-Diaminoheptanedioate <=> L-Lysine. meso-2,6-Diaminoheptanedioate <=> L-Lysine + CO2 (R00451, EC 4.1.1.20). Catalysed by diaminopimelate decarboxylase: CDO87_02605, lysA (CDO87_09815).
  L-Fuculose 1-phosphate <=> (S)-Lactaldehyde + Glycerone phosphate. L-Fuculose 1-phosphate <=> Glycerone phosphate + (S)-Lactaldehyde (R02262, EC 4.1.2.17). Catalysed by L-fuculose-phosphate aldolase: CDO87_26090.
  2-Carboxy-2,5-dihydro-5-oxofuran-2-acetate <=> 3-Carboxy-cis,cis-muconate (R03307, EC 5.5.1.2). Catalysed by 3-carboxy-cis,cis-muconate cycloisomerase: CDO87_06005.
  2-Carboxy-2,5-dihydro-5-oxofuran-2-acetate <=> 2-Oxo-2,3-dihydrofuran-5-acetate. 2-Carboxy-2,5-dihydro-5-oxofuran-2-acetate <=> 2-Oxo-2,3-dihydrofuran-5-acetate + CO2 (R03470, EC 4.1.1.44). Catalysed by 4-carboxymuconolactone decarboxylase: pcaC (CDO87_08320), CDO87_18945.
  3-Hydroxy-3-(4-methylpent-3-en-1-yl)glutaryl-CoA <=> 7-Methyl-3-oxo-6-octenoyl-CoA. 3-Hydroxy-3-(4-methylpent-3-en-1-yl)glutaryl-CoA <=> 7-Methyl-3-oxo-6-octenoyl-CoA + Acetate (R08090, EC 4.1.3.4). Catalysed by hydroxymethylglutaryl-CoA lyase: CDO87_18820, CDO87_23420, CDO87_24200.
  (2E)-5-Methylhexa-2,4-dienoyl-CoA <=> 3-Hydroxy-5-methylhex-4-enoyl-CoA. (2E)-5-Methylhexa-2,4-dienoyl-CoA + H2O <=> 3-Hydroxy-5-methylhex-4-enoyl-CoA (R08093, EC 4.2.1.17). Catalysed by 3-hydroxyacyl-CoA dehydrogenase / enoyl-CoA hydratase / 3-hydroxybutyryl-CoA epimerase: CDO87_03045, CDO87_06135, CDO87_14785.
  3-Hydroxy-5-methylhex-4-enoyl-CoA <=> 5-Methyl-3-oxo-4-hexenoyl-CoA. 3-Hydroxy-5-methylhex-4-enoyl-CoA + NAD+ <=> 5-Methyl-3-oxo-4-hexenoyl-CoA + NADH + H+ (R08094, EC 1.1.1.35). Catalysed by 3-hydroxyacyl-CoA dehydrogenase / enoyl-CoA hydratase / 3-hydroxybutyryl-CoA epimerase: CDO87_03045, CDO87_06135, CDO87_14785.
  O-Phospho-L-serine <=> 3-Phosphonooxypyruvate. O-Phospho-L-serine + 2-Oxoglutarate <=> 3-Phosphonooxypyruvate + L-Glutamate (R04173, EC 2.6.1.52). Catalysed by phosphoserine aminotransferase: CDO87_08890.
  2,3,4,5-Tetrahydrodipicolinate <=> (2S,4S)-4-Hydroxy-2,3,4,5-tetrahydrodipicolinate. 2,3,4,5-Tetrahydrodipicolinate + NAD+ + H2O <=> (2S,4S)-4-Hydroxy-2,3,4,5-tetrahydrodipicolinate + NADH + H+ (R04198, EC 1.17.1.8). Catalysed by 4-hydroxy-tetrahydrodipicolinate reductase: CDO87_04975.
  2,3,4,5-Tetrahydrodipicolinate <=> (2S,4S)-4-Hydroxy-2,3,4,5-tetrahydrodipicolinate. 2,3,4,5-Tetrahydrodipicolinate + NADP+ + H2O <=> (2S,4S)-4-Hydroxy-2,3,4,5-tetrahydrodipicolinate + NADPH + H+ (R04199, EC 1.17.1.8). Catalysed by 4-hydroxy-tetrahydrodipicolinate reductase: CDO87_04975.
  3-Chloro-cis,cis-muconate <=> Protoanemonin. 3-Chloro-cis,cis-muconate <=> Protoanemonin + Hydrochloric acid + CO2 (R05390, EC 5.5.1.1). Catalysed by muconate cycloisomerase: CDO87_25945.
  Protoanemonin <=> cis-Acetylacrylate. Protoanemonin + H2O <=> cis-Acetylacrylate (R05510, EC 3.1.1.45). Catalysed by carboxymethylenebutenolidase: CDO87_03915.
  2,3,4,5-Tetrahydrodipicolinate <=> N-Succinyl-2-L-amino-6-oxoheptanedioate. Succinyl-CoA + 2,3,4,5-Tetrahydrodipicolinate + H2O <=> CoA + N-Succinyl-2-L-amino-6-oxoheptanedioate (R04365, EC 2.3.1.117). Catalysed by 2,3,4,5-tetrahydropyridine-2,6-dicarboxylate N-succinyltransferase: dapD (CDO87_08980).
  N-Succinyl-LL-2,6-diaminoheptanedioate <=> N-Succinyl-2-L-amino-6-oxoheptanedioate. N-Succinyl-LL-2,6-diaminoheptanedioate + 2-Oxoglutarate <=> N-Succinyl-2-L-amino-6-oxoheptanedioate + L-Glutamate (R04475, EC 2.6.1.17). Catalysed by acetylornithine/N-succinyldiaminopimelate aminotransferase: CDO87_14510.
  cis-4-Carboxymethylenebut-2-en-4-olide <=> 2-Maleylacetate. cis-4-Carboxymethylenebut-2-en-4-olide + H2O <=> 2-Maleylacetate (R03893, EC 3.1.1.45). Catalysed by carboxymethylenebutenolidase: CDO87_03915.
  3-Sulfocatechol <=> 2-Hydroxymuconate. 3-Sulfocatechol + Oxygen + H2O <=> 2-Hydroxymuconate + Sulfite (R07795, EC 1.13.11.2). Catalysed by catechol 2,3-dioxygenase: CDO87_05120.
  Ethanol <=> Acetaldehyde. Ethanol + 2 Ferricytochrome c <=> 2 Ferrocytochrome c + Acetaldehyde + 2 H+ (R05198, EC 1.1.2.8). Catalysed by alcohol dehydrogenase (cytochrome c): CDO87_21655.
  2-Chloroethanol <=> Chloroacetaldehyde. 2-Chloroethanol + 2 Ferricytochrome c <=> Chloroacetaldehyde + 2 Ferrocytochrome c + 2 H+ (R05285, EC 1.1.2.8). Catalysed by alcohol dehydrogenase (cytochrome c): CDO87_21655.
  Chloroacetaldehyde <=> Chloroacetic acid. Chloroacetaldehyde + NAD+ + H2O <=> Chloroacetic acid + NADH + H+ (R05286, EC 1.2.1.3). Catalysed by aldehyde dehydrogenase (NAD+): CDO87_04795, CDO87_20870.
  Chloroacetic acid <=> Glycolate. Chloroacetic acid + H2O <=> Glycolate + Hydrochloric acid (R05287, EC 3.8.1.2, 3.8.1.3). Catalysed by 2-haloacid dehalogenase: CDO87_05980, CDO87_09360; haloacetate dehalogenase: CDO87_12750.
  4-Methylmuconolactone <=> 3-Methyl-cis,cis-hexadienedioate (R05300, EC 5.5.1.1). Catalysed by muconate cycloisomerase: CDO87_25945.
  trans-3-Chloro-2-propene-1-ol <=> trans-3-Chloroallyl aldehyde. trans-3-Chloro-2-propene-1-ol + NAD+ <=> trans-3-Chloroallyl aldehyde + NADH + H+ (R05233, EC 1.1.1.1). Catalysed by S-(hydroxymethyl)glutathione dehydrogenase / alcohol dehydrogenase: CDO87_06015, CDO87_09475, CDO87_22680.
  trans-3-Chloroallyl aldehyde <=> trans-3-Chloroacrylic acid. trans-3-Chloroallyl aldehyde + H2O <=> trans-3-Chloroacrylic acid + 2 H+ (R05237, EC 1.2.1.3). Catalysed by aldehyde dehydrogenase (NAD+): CDO87_04795, CDO87_20870.
  cis-3-Chloro-2-propene-1-ol <=> cis-3-Chloroallyl aldehyde. cis-3-Chloro-2-propene-1-ol + NAD+ <=> cis-3-Chloroallyl aldehyde + NADH + H+ (R05234, EC 1.1.1.1). Catalysed by S-(hydroxymethyl)glutathione dehydrogenase / alcohol dehydrogenase: CDO87_06015, CDO87_09475, CDO87_22680.
  cis-3-Chloroallyl aldehyde <=> cis-3-Chloroacrylic acid. cis-3-Chloroallyl aldehyde + H2O <=> cis-3-Chloroacrylic acid + 2 H+ (R05238, EC 1.2.1.3). Catalysed by aldehyde dehydrogenase (NAD+): CDO87_04795, CDO87_20870.
  3-Vinylcatechol <=> 2-Hydroxy-6-oxoocta-2,4,7-trienoate. 3-Vinylcatechol + Oxygen <=> 2-Hydroxy-6-oxoocta-2,4,7-trienoate (R05404, EC 1.13.11.2). Catalysed by catechol 2,3-dioxygenase: CDO87_05120.
  Phenylacetaldehyde <=> Phenylacetic acid. Phenylacetaldehyde + NAD+ + H2O <=> Phenylacetic acid + NADH + H+ (R02536, EC 1.2.1.39). Catalysed by phenylacetaldehyde dehydrogenase: CDO87_23015.
  3-(3-Hydroxyphenyl)propanoic acid <=> 3-(2,3-Dihydroxyphenyl)propanoate. 3-(3-Hydroxyphenyl)propanoic acid + Oxygen + NADH + H+ <=> 3-(2,3-Dihydroxyphenyl)propanoate + H2O + NAD+ (R06786, EC 1.14.13.127). Catalysed by 3-(3-hydroxy-phenyl)propionate hydroxylase: CDO87_17865.
  Phenylpropanoate <=> cis-3-(Carboxy-ethyl)-3,5-cyclo-hexadiene-1,2-diol. Phenylpropanoate + Oxygen + NADH + H+ <=> cis-3-(Carboxy-ethyl)-3,5-cyclo-hexadiene-1,2-diol + NAD+ (R06782, EC 1.14.12.19). Catalysed by 3-phenylpropionate/trans-cinnamate dioxygenase ferredoxin reductase component: CDO87_06620.
  4-Chlorocatechol <=> 3-Chloro-cis,cis-muconate. 4-Chlorocatechol + Oxygen <=> 3-Chloro-cis,cis-muconate (R04258, EC 1.13.11.1). Catalysed by catechol 1,2-dioxygenase: CDO87_23475, CDO87_25950.
  4-Chlorocatechol <=> 5-Chloro-2-hydroxymuconic semialdehyde. 4-Chlorocatechol + Oxygen <=> 5-Chloro-2-hydroxymuconic semialdehyde (R05406, EC 1.13.11.2). Catalysed by catechol 2,3-dioxygenase: CDO87_05120.
  Lactoyl-CoA <=> (S)-Lactate. Lactoyl-CoA + Acetate <=> (S)-Lactate + Acetyl-CoA (R05508, EC 2.8.3.1). Catalysed by propionate CoA-transferase: CDO87_26455.
  cis-2-Chloro-4-carboxymethylenebut-2-en-1,4-olide <=> 2-Chloromaleylacetate. cis-2-Chloro-4-carboxymethylenebut-2-en-1,4-olide + H2O <=> 2-Chloromaleylacetate (R05511, EC 3.1.1.45). Catalysed by carboxymethylenebutenolidase: CDO87_03915.
  trans-4-Carboxymethylenebut-2-en-4-olide <=> 2-Maleylacetate. trans-4-Carboxymethylenebut-2-en-4-olide + H2O <=> 2-Maleylacetate (R06838, EC 3.1.1.45). Catalysed by carboxymethylenebutenolidase: CDO87_03915.
  Urea-1-carboxylate <=> CO2. Urea-1-carboxylate + H2O <=> 2 CO2 + 2 Ammonia (R00005, EC 3.5.1.54). Catalysed by allophanate hydrolase: atzF (CDO87_13225).
  Biuret <=> Urea-1-carboxylate. Biuret + H2O <=> Urea-1-carboxylate + Ammonia (R05563, EC 3.5.1.84). Catalysed by biuret amidohydrolase: CDO87_13205, CDO87_13215.
  D-Mannonate <=> 2-Dehydro-3-deoxy-D-gluconate. D-Mannonate <=> 2-Dehydro-3-deoxy-D-gluconate + H2O (R05606, EC 4.2.1.8). Catalysed by mannonate dehydratase: uxuA (CDO87_03185).
  Ferulate <=> Feruloyl-CoA. Ferulate + CoA + ATP <=> Feruloyl-CoA + Products of ATP breakdown (R05744, EC 6.2.1.34). Catalysed by trans-feruloyl-CoA synthase: CDO87_15350, CDO87_17710.
  (4S,7R)-4-Isopropenyl-7-methyl-2-oxo-oxepanone <=> (3S)-6-Hydroxy-3-isopropenyl-heptanoate. (4S,7R)-4-Isopropenyl-7-methyl-2-oxo-oxepanone + H2O <=> (3S)-6-Hydroxy-3-isopropenyl-heptanoate (R06392, EC 3.1.1.83). Catalysed by epsilon-lactone hydrolase: CDO87_08480.
  2,5-Dichloro-carboxymethylenebut-2-en-4-olide <=> 2,5-Dichloro-4-oxohex-2-enedioate. 2,5-Dichloro-carboxymethylenebut-2-en-4-olide + H2O <=> 2,5-Dichloro-4-oxohex-2-enedioate (R06835, EC 3.1.1.45). Catalysed by carboxymethylenebutenolidase: CDO87_03915.
  1-Hydroxymethylnaphthalene <=> 1-Naphthaldehyde. 1-Hydroxymethylnaphthalene + NAD+ <=> 1-Naphthaldehyde + NADH + H+ (R06917, EC 1.1.1.1). Catalysed by S-(hydroxymethyl)glutathione dehydrogenase / alcohol dehydrogenase: CDO87_06015, CDO87_09475, CDO87_22680.
  (2-Naphthyl)methanol <=> 2-Naphthaldehyde. (2-Naphthyl)methanol + NAD+ <=> 2-Naphthaldehyde + NADH + H+ (R06927, EC 1.1.1.1). Catalysed by S-(hydroxymethyl)glutathione dehydrogenase / alcohol dehydrogenase: CDO87_06015, CDO87_09475, CDO87_22680.
  2-Phenylacetamide <=> Phenylacetic acid. 2-Phenylacetamide + H2O <=> Phenylacetic acid + Ammonia (R02540, EC 3.5.1.4). Catalysed by amidase: CDO87_00325, CDO87_06030, CDO87_12425.
  Benzamide <=> Benzoate. Benzamide + H2O <=> Benzoate + Ammonia (R05590, EC 3.5.1.4). Catalysed by amidase: CDO87_00325, CDO87_06030, CDO87_12425.
  Trinitrotoluene <=> 4-Hydroxylamino-2,6-dinitrotoluene. Trinitrotoluene + 2 NADPH + 2 H+ <=> 4-Hydroxylamino-2,6-dinitrotoluene + 2 NADP+ + H2O (R08014, EC 1.-.-.-). Catalysed by N-ethylmaleimide reductase: CDO87_19050.
  2,4-Diamino-6-nitrotoluene <=> 2,4-Diamino-6-hydroxylaminotoluene (R08034, EC 1.12.99.6). Catalysed by hydrogenase large subunit: CDO87_15570; hydrogenase small subunit: CDO87_15565; uptake hydrogenase small subunit: CDO87_15550; uptake hydrogenase large subunit: CDO87_15555.
  Trinitrotoluene <=> 4-Hydroxylamino-2,6-dinitrotoluene. Trinitrotoluene + 2 NADH + 2 H+ <=> 4-Hydroxylamino-2,6-dinitrotoluene + 2 NAD+ + H2O (R08017, EC 1.-.-.-). Catalysed by N-ethylmaleimide reductase: CDO87_19050.
  Trinitrotoluene <=> 2-Hydroxylamino-4,6-dinitrotoluene. Trinitrotoluene + 2 NADH + 2 H+ <=> 2-Hydroxylamino-4,6-dinitrotoluene + 2 NAD+ + H2O (R08042, EC 1.-.-.-). Catalysed by N-ethylmaleimide reductase: CDO87_19050.
  3-Fluorocatechol <=> 2-Fluoro-cis,cis-muconate. 3-Fluorocatechol + Oxygen <=> 2-Fluoro-cis,cis-muconate (R08114, EC 1.13.11.1). Catalysed by catechol 1,2-dioxygenase: CDO87_23475, CDO87_25950.
  5-Fluoromuconolactone <=> 2-Maleylacetate. 5-Fluoromuconolactone + H2O <=> 2-Maleylacetate + Hydrofluoric acid (R08120, EC 3.1.1.45). Catalysed by carboxymethylenebutenolidase: CDO87_03915.
  4-Fluorocatechol <=> 3-Fluoro-cis,cis-muconate. 4-Fluorocatechol + Oxygen <=> 3-Fluoro-cis,cis-muconate (R08115, EC 1.13.11.1). Catalysed by catechol 1,2-dioxygenase: CDO87_23475, CDO87_25950.
  3-Fluoro-cis,cis-muconate <=> 4-Fluoromuconolactone (R08116, EC 5.5.1.1). Catalysed by muconate cycloisomerase: CDO87_25945.
  4-Fluoromuconolactone <=> 2-Maleylacetate. 4-Fluoromuconolactone + H2O <=> 2-Maleylacetate + Hydrofluoric acid (R08121, EC 3.1.1.45). Catalysed by carboxymethylenebutenolidase: CDO87_03915.
  L-Fucose <=> L-Fucono-1,5-lactone. L-Fucose + NAD+ <=> L-Fucono-1,5-lactone + NADH + H+ (R08926, EC 1.1.1.122). Catalysed by D-threo-aldose 1-dehydrogenase: CDO87_05490, CDO87_26435.
  L-Fucono-1,5-lactone <=> L-Fuconate. L-Fucono-1,5-lactone + H2O <=> L-Fuconate (R10689, EC 3.1.1.120). Catalysed by L-fucono-1,5-lactonase: CDO87_05485.
  2-Dehydro-3-deoxy-L-fuconate <=> 2,4-Diketo-3-deoxy-L-fuconate. 2-Dehydro-3-deoxy-L-fuconate + NAD+ <=> 2,4-Diketo-3-deoxy-L-fuconate + NADH + H+ (R10690, EC 1.1.1.434). Catalysed by 2-dehydro-3-deoxy-L-fuconate 4-dehydrogenase: CDO87_02220, CDO87_03260.
  Tetrachlorocatechol <=> Tetrachloro-cis,cis-muconate. Tetrachlorocatechol + Oxygen <=> Tetrachloro-cis,cis-muconate (R09134, EC 1.13.11.1). Catalysed by catechol 1,2-dioxygenase: CDO87_23475, CDO87_25950.
  2,3,5-Trichlorodienelactone <=> 2,3,5-Trichloromaleylacetate. 2,3,5-Trichlorodienelactone + H2O <=> 2,3,5-Trichloromaleylacetate (R09136, EC 3.1.1.45). Catalysed by carboxymethylenebutenolidase: CDO87_03915.
  3-Chloro-2-methyldienelactone <=> 3-Chloro-2-methylmaleylacetate. 3-Chloro-2-methyldienelactone + H2O <=> 3-Chloro-2-methylmaleylacetate (R09220, EC 3.1.1.45). Catalysed by carboxymethylenebutenolidase: CDO87_03915.
  2-Chloro-5-methyl-cis-dienelactone <=> 2-Chloro-5-methylmaleylacetate. 2-Chloro-5-methyl-cis-dienelactone + H2O <=> 2-Chloro-5-methylmaleylacetate (R09222, EC 3.1.1.45). Catalysed by carboxymethylenebutenolidase: CDO87_03915.
  D-erythro-3-Hydroxyaspartate <=> Glyoxylate + Glycine. D-erythro-3-Hydroxyaspartate <=> Glycine + Glyoxylate (R09718, EC 4.1.3.41). Catalysed by 3-hydroxy-D-aspartate aldolase: CDO87_02405.
  1D-chiro-Inositol <=> 1-Keto-D-chiro-inositol. 1D-chiro-Inositol + NAD+ <=> 1-Keto-D-chiro-inositol + NADH + H+ (R09951, EC 1.1.1.369). Catalysed by myo-inositol 2-dehydrogenase / D-chiro-inositol 1-dehydrogenase: CDO87_07660, CDO87_11435, iolG.
  1-Keto-D-chiro-inositol <=> 2,4,6/3,5-Pentahydroxycyclohexanone (R09952, EC 5.3.99.11). Catalysed by 2-keto-myo-inositol isomerase: CDO87_03130.
  D-Glucosaminate-6-phosphate <=> 2-Dehydro-3-deoxy-6-phospho-D-gluconate. D-Glucosaminate-6-phosphate <=> 2-Dehydro-3-deoxy-6-phospho-D-gluconate + Ammonia (R10408, EC 4.3.1.29). Catalysed by D-glucosaminate-6-phosphate ammonia-lyase: CDO87_26045.
  (2R)-2-Hydroxy-4-(methylsulfanyl)butanoate <=> (2R)-4-(Dimethylsulfaniumyl)-2-hydroxybutanoate. S-Adenosyl-L-methionine + (2R)-2-Hydroxy-4-(methylsulfanyl)butanoate <=> S-Adenosyl-L-homocysteine + (2R)-4-(Dimethylsulfaniumyl)-2-hydroxybutanoate (R12666, EC 2.1.1.373). Catalysed by 2-hydroxy-4-(methylsulfanyl)butanoate S-methyltransferase: CDO87_12755.

[Other genes on the map]
  CDO87_17920: 5-dehydro-4-deoxy-D-glucuronate isomerase [K01815; EC 5.3.1.17]
  CDO87_05315: ribose ABC transporter [K02431; EC 5.1.3.29]
  CDO87_04025: (2Fe-2S)-binding protein [K04755]
  CDO87_17145: 2Fe-2S ferredoxin [K04755]
  CDO87_17915: cupin [K26933; EC 4.2.99.25]

[Modules complete in this genome]
  Ectoine biosynthesis, aspartate => ectoine (M00033)
  Pentose phosphate pathway, non-oxidative phase, fructose-6P => ribose-5P (M00007)
  Ethylmalonyl pathway (M00373)
  Assimilatory nitrate reduction, nitrate => ammonia (M00531)
  Sulfur oxidation, SOX system, thiosulfate => sulfate (M00595)
  Nicotinate degradation, nicotinate => fumarate (M00622)
  Phosphate acetyltransferase-acetate kinase pathway, acetyl-CoA => acetate (M00579)
  CAM (Crassulacean acid metabolism), light (M00169)
  Nitrogen fixation, nitrogen => ammonia (M00175)
